One subsystem of Mergem of CHO translated to metanetx (mergem v1.1.0) (natJimenez/eukaryo_methods), a genome-scale metabolic model of an organism or community that the file does not name: 5 reactions and 21 genes.

reaction | equation | compartment | EC | gene rule | PMID
3-hydroxybutyrate dehydrogenase | (R)-3-hydroxybutanoate + NAD+ ⇌ acetoacetate + NADH + H+ | cytosol | - | gp_EGV__NINE____SIX____THREE____SIX____TWO______FOUR____SIX______ONE__ or gp_EGW__ONE____TWO____FIVE____THREE____FIVE______FOUR____SIX______ONE__ or gp_EGW__ONE____TWO____FOUR____EIGHT____THREE______FOUR____SIX______ONE__ or gp_EGW__ONE____TWO____FOUR____EIGHT____SIX______FOUR____SIX______ONE__ or gp_EGW__ONE____TWO____FIVE____THREE____SIX______FOUR____SIX______ONE__ or gp_EGW__ONE____TWO____FOUR____EIGHT____FOUR______FOUR____SIX______ONE__ or gp_EGW__ZERO____TWO____TWO____FIVE____FIVE______FOUR____SIX______ONE__ or gp_EGW__ONE____TWO____FOUR____EIGHT____FIVE______FOUR____SIX______ONE__ or gp_EGW__ONE____FIVE____THREE____TWO____FIVE______FOUR____SIX______ONE__ | -
ACETOACETATE-DECARBOXYLASE-RXN | acetoacetate + H+ → acetone + CO2 | cytosol | - | - | -
acetyl-CoA acetyltransferase | 2 acetyl-CoA ⇌ acetoacetyl-CoA + coenzyme A | cytosol | - | gp_EGV__NINE____SEVEN____NINE____FIVE____ZERO______FOUR____SIX______ONE__ or gp_EGW__ZERO____FIVE____SEVEN____THREE____THREE______FOUR____SIX______ONE__ or gp_EGV__NINE____FIVE____EIGHT____FOUR____TWO______FOUR____SIX______ONE__ or gp_EGW__ZERO____ZERO____EIGHT____TWO____THREE______FOUR____SIX______ONE__ or gp_EGW__ZERO____FIVE____SEVEN____THREE____TWO______FOUR____SIX______ONE__ or gp_EGW__ONE____FOUR____ONE____EIGHT____SIX______FOUR____SIX______ONE__ or gp_EGV__NINE____FIVE____EIGHT____FOUR____THREE______FOUR____SIX______ONE__ or gp_EGW__ZERO____ZERO____EIGHT____TWO____EIGHT______FOUR____SIX______ONE__ | -
hydroxymethyl glutaryl-CoA synthase | acetyl-CoA + H2O + acetoacetyl-CoA → (S)-3-hydroxy-3-methylglutaryl-CoA + coenzyme A + H+ | cytosol | - | gp_EGW__ZERO____NINE____TWO____ONE____SIX______FOUR____SIX______ONE__ or gp_EGW__ZERO____ZERO____SEVEN____TWO____NINE______FOUR____SIX______ONE__ | -
hydroxymethylglutaryl-CoA lyase | (S)-3-hydroxy-3-methylglutaryl-CoA → acetoacetate + acetyl-CoA | cytosol | - | gp_EGW__ZERO____FOUR____SEVEN____SEVEN____FOUR______FOUR____SIX______ONE__ or gp_EGW__ZERO____FOUR____SEVEN____SEVEN____THREE______FOUR____SIX______ONE__ | -

Subsystem: ketogenesis